Cysteine and methionine metabolism in Lactobacillus acidophilus ATCC 4796
Subsystem of Lactobacillus acidophilus ATCC 4796 (Tjmoutinho/Lactobacillus), a genome-scale metabolic model of Lactobacillus acidophilus ATCC 4796. It holds 8 reactions and 10 genes.
The model file names no subsystems; reactions are grouped by the subsystem or pathway that their identifiers have in BiGG, VMH, KEGG or MetaCyc, so a group may be only a fragment of its pathway.

- H2O + 5-Methylthioadenosine <=> Adenine + 5-Methylthio-D-ribose in the cytosol. Methylthioadenosine methylthioribohydrolase (EC 3.2.2.16, 3.2.2.9), encoded by 525306_._3_._peg_._494 and 525306_._3_._peg_._494.
- H2O + S-Adenosyl-homocysteine <=> Adenine + S-Ribosylhomocysteine in the cytosol. S-Adenosyl-L-homocysteine homocysteinylribohydrolase (EC 3.2.2.9), encoded by 525306_._3_._peg_._494 and 525306_._3_._peg_._494.
- NAD + 3-Mercaptolactate <=> NADH + H+ + Mercaptopyruvate in the cytosol. 3-Mercaptolactate:NAD+ oxidoreductase (EC 1.1.1.27), encoded by 525306_._3_._peg_._1359 or 525306_._3_._peg_._46 or 525306_._3_._peg_._584.
- Succinyl-CoA + L-Homoserine => CoA + O-Succinyl-L-homoserine in the cytosol. Succinyl-CoA:L-homoserine O-succinyltransferase (EC 2.3.1.46), encoded by 525306_._3_._peg_._936.
- S-Adenosyl-L-methionine + Homocysteine => S-Adenosyl-homocysteine + L-Methionine + H+ in the cytosol. S-Adenosyl-L-methionine:L-homocysteine S-methyltransferase (EC 2.1.1.10), encoded by 525306_._3_._peg_._672.
- H2O + ATP + L-Methionine => Phosphate + PPi + S-Adenosyl-L-methionine + H+ in the cytosol. ATP:L-methionine S-adenosyltransferase (EC 2.5.1.6), encoded by 525306_._3_._peg_._145.
- H2S + O-Acetyl-L-serine => Acetate + L-Cysteine in the cytosol. O3-acetyl-L-serine:hydrogen-sulfide 2-amino-2-carboxyethyltransferase (EC 2.5.1.47, 2.5.1.65), encoded by 525306_._3_._peg_._937.
- H2O + L-Cysteine => NH3 + Pyruvate + H+ + H2S in the cytosol. L-Cysteine hydrogen-sulfide-lyase (deaminating; pyruvate-forming) (EC 4.1.99.1, 4.4.1.1, 4.4.1.28), encoded by 525306_._3_._peg_._791 or 525306_._3_._peg_._792.